EMBL GEMs Bdellovibrio bacteriovorus W: Pentose phosphate pathway
Organism: Bdellovibrio bacteriovorus W
6 reactions and 5 genes.
The model file names no subsystems; reactions are grouped by the subsystem or pathway that their identifiers have in BiGG, VMH, KEGG or MetaCyc, so a group may be only a fragment of its pathway.

reaction | equation | compartment | EC | gene rule | PMID
RPI: Ribose-5-phosphate isomerase | Alpha-D-Ribose 5-phosphate <-> D-Ribulose 5-phosphate | cytosol | 5.3.1.6 | WP_025308206.1 | -
RPE: Ribulose 5-phosphate 3-epimerase | D-Ribulose 5-phosphate <-> D-Xylulose 5-phosphate | cytosol | 5.1.3.1 | WP_025308685.1 | -
TKT2: Transketolase | D-Erythrose 4-phosphate + D-Xylulose 5-phosphate <-> D-Fructose 6-phosphate + Glyceraldehyde 3-phosphate | cytosol | 2.2.1.1 | - | -
TALA: Transaldolase | Glyceraldehyde 3-phosphate + Sedoheptulose 7-phosphate <-> D-Erythrose 4-phosphate + D-Fructose 6-phosphate | cytosol | 2.2.1.2 | WP_025306841.1 | -
PFK_3: Phosphofructokinase (s7p) | ATP + Sedoheptulose 7-phosphate -> ADP + H+ + Sedoheptulose 1,7-bisphosphate | cytosol | 2.7.1.11 | WP_080683750.1 | -
SBP: Sedoheptulose-bisphosphatase | H2O + Sedoheptulose 1,7-bisphosphate -> Phosphate + Sedoheptulose 7-phosphate | cytosol | 3.1.3.37 | WP_025308105.1 | -

Genes: WP_080683750.1, WP_025308685.1, WP_025308206.1, WP_025308105.1, WP_025306841.1